output_orthofinder_from_LF82 (PaulineGHG/aucomana): superpathway of pyrimidine deoxyribonucleotides de novo biosynthesis (E. coli)
Organism: an organism or community that the file does not name
8 reactions and 9 genes.

- CDP + a reduced thioredoxin → dCDP + an oxidized thioredoxin + H2O in the cytosol. ribonucleoside-diphosphate reductase 2, encoded by (EC042_2873) or (EC042_2874) or (EC042_2474) or (EC042_2475).
- formate + CTP + H+ → dCTP + CO2 + H2O in the cytosol. Anaerobic ribonucleoside-triphosphate reductase, encoded by EC042_4716.
- H+ + dCTP + H2O → ammonium + dUTP in the cytosol. Deoxycytidine triphosphate deaminase, encoded by EC042_2303.
- dUTP + H2O → H+ + dUMP + diphosphate in the cytosol. Deoxyuridine 5'-triphosphate nucleotidohydrolase, encoded by EC042_3946.
- a 5,10-methylenetetrahydrofolate + dUMP → dTMP + a 7,8-dihydrofolate in the cytosol. Thymidylate synthase, encoded by EC042_3024.
- ATP + dTMP → ADP + dTDP in the cytosol. Thymidylate kinase, encoded by EC042_1168.
- formate + UTP + H+ → dUTP + CO2 + H2O in the cytosol. Anaerobic ribonucleoside-triphosphate reductase, encoded by EC042_4716.
- UDP + a reduced thioredoxin → dUDP + an oxidized thioredoxin + H2O in the cytosol. ribonucleoside-diphosphate reductase 2, encoded by (EC042_2474) or (EC042_2874) or (EC042_2873) or (EC042_2475).